One subsystem of C_beijerinckii_13821 (DriesClose/Validation-PaRMMoSaHN), a genome-scale metabolic model of an organism or community that the file does not name: 44 reactions and 2 genes.

1. Galactosylglycerol galactohydrolase, EC 3.2.1.22
   H2O + Galactosylglycerol => Glycerol + Galactose  (cytosol)
   Genes: EGBHEG_09445
   KEGG R01104; MetaNetX MNXR100115

2. 3-O-alpha-D-Galactosyl-1D-myo-inositol galactohydrolase, EC 3.2.1.22
   H2O + Galactinol => Galactose + L-Inositol  (cytosol)
   Genes: EGBHEG_09445
   KEGG R01194, R06093; MetaNetX MNXR99984

3. Epimelibiose galactohydrolase, EC 3.2.1.22
   H2O + Epimelibiose => Galactose + D-Mannose  (cytosol)
   Genes: EGBHEG_09445
   KEGG R01329, R06142; MetaNetX MNXR97918

4. glycosyl hydrolase family 35 protein, EC 3.2.1.23
   H2O + Lactose-6-phosphate => Phosphate + LACT  (cytosol)
   Genes: EGBHEG_19850

5. Lactose galactohydrolase, EC 3.2.1.23
   H2O + LACT => D-Glucose + Galactose  (cytosol)
   Genes: EGBHEG_19850
   KEGG R01100, R06114; MetaNetX MNXR101000

6. Lactose galactohydrolase, EC 3.2.1.23
   H2O + LACT => Galactose + ALPHA-D-GLUCOSE  (cytosol)
   Genes: EGBHEG_19850

7. Melibiitol galactohydrolase, EC 3.2.1.22
   H2O + Melibiitol => Sorbitol + Galactose  (cytosol)
   Genes: EGBHEG_09445
   KEGG R02926; MetaNetX MNXR101463

8. beta-D-Galactosyl-1,4-beta-D-glucosylceramide galactohydrolase, EC 3.2.1.23
   H2O + LacCer => beta D-Galactose + Glucocerebroside  (cytosol)
   Genes: EGBHEG_19850

9. a-galactosidase (stachyose), EC 3.2.1.22
   H2O + Stachyose => Melitose + Galactose  (cytosol)
   Genes: EGBHEG_09445
   KEGG R03634, R06152; MetaNetX MNXR100010

10. Raffinose galactohydrolase, EC 3.2.1.22
   H2O + Melitose => Sucrose + Galactose  (cytosol)
   Genes: EGBHEG_09445
   KEGG R01103, R06070; MetaNetX MNXR103419

11. Raffinose galactohydrolase, EC 3.2.1.22
   H2O + Melitose => Sucrose + beta D-Galactose  (cytosol)
   Genes: EGBHEG_09445

12. Raffinose galactohydrolase, EC 3.2.1.22
   H2O + Melitose => Sucrose + alpha-D-Galactose  (cytosol)
   Genes: EGBHEG_09445

13. alpha-galactosidase, putative / melibiase, putative / alpha-D-galactoside galactohydrolase, putative, EC 3.2.1.22
   H2O + Digalactosylceramide <=> Galactose + Cerebroside  (cytosol)
   Genes: EGBHEG_09445

14. alpha-galactosidase, putative / melibiase, putative / alpha-D-galactoside galactohydrolase, putative, EC 3.2.1.22
   H2O + DGDG <=> Galactose + MGDG  (cytosol)
   Genes: EGBHEG_09445

15. glycosyl hydrolase family 35 protein, EC 3.2.1.23
   H2O + GM1 <=> Galactose + GM2  (cytosol)
   Genes: EGBHEG_19850

16. 3-Ketolactose galactohydrolase, EC 3.2.1.23
   H2O + 3-Ketolactose => beta-D-Glucose + 3-Keto-beta-D-galactose  (cytosol)
   Genes: EGBHEG_19850
   KEGG R04783, R06144; MetaNetX MNXR109113

17. Gal-beta1->3GalNAc-beta1->4Gal-beta1->4Glc-beta1->1'Cer galactohydrolase, EC 3.2.1.23
   H2O + GA1 => Galactose + GA2  (cytosol)
   Genes: EGBHEG_19850
   KEGG R05112, R05994; MetaNetX MNXR109324

18. rxn03838, EC 3.2.1.22
   H2O + Manninotriose => Galactose + Melibiose  (cytosol)
   Genes: EGBHEG_09445
   KEGG R05549, R06096; MetaNetX MNXR101747

19. melibiose galactohydrolase, EC 3.2.1.22
   H2O + Melibiose => D-Glucose + Galactose  (cytosol)
   Genes: EGBHEG_09445
   KEGG R01101, R06091; MetaNetX MNXR97317

20. alpha-D-galactosidase, EC 3.2.1.22
   H2O + Melibiose => beta-D-Glucose + alpha-D-Galactose  (cytosol)
   Genes: EGBHEG_09445

21. melibiose galactohydrolase, EC 3.2.1.22
   H2O + Melibiose => ALPHA-D-GLUCOSE + alpha-D-Galactose  (cytosol)
   Genes: EGBHEG_09445

22. beta-D-Galactosyl-1,4-beta-D-glucosylceramide galactohydrolase, EC 3.2.1.23
   H2O + LacCer => Galactose + Glucocerebroside  (cytosol)
   Genes: EGBHEG_19850
   KEGG R03355, R06099; MetaNetX MNXR108115

23. Digalactosylceramide galactohydrolase, EC 3.2.1.22
   H2O + Digalactosylceramide => Galactose + Cerebroside  (cytosol)
   Genes: EGBHEG_09445

24. Digalactosyl-diacylglycerol galactohydrolase, EC 3.2.1.22
   H2O + DGDG => Galactose + MGDG  (cytosol)
   Genes: EGBHEG_09445
   KEGG R04470; MetaNetX MNXR108908

25. D-Galactosyl-N-acetyl-D-galactosaminyl-(N-acetylneuraminyl)-D- galactosyl-D-glucosylceramide galactohydrolase, EC 3.2.1.23
   H2O + GM1 => Galactose + GM2  (cytosol)
   Genes: EGBHEG_19850
   KEGG R04633, R06010; MetaNetX MNXR109012

26. Galactosylglycerol galactohydrolase, EC 3.2.1.22
   H2O + Galactosylglycerol => Glycerol + beta D-Galactose  (cytosol)
   Genes: EGBHEG_09445

27. Galactosylglycerol galactohydrolase, EC 3.2.1.22
   H2O + Galactosylglycerol => Glycerol + alpha-D-Galactose  (cytosol)
   Genes: EGBHEG_09445

28. 1-alpha-D-Galactosyl-myo-inositol galactohydrolase, EC 3.2.1.22
   H2O + Galactinol => L-Inositol + beta D-Galactose  (cytosol)
   Genes: EGBHEG_09445

29. 1-alpha-D-Galactosyl-myo-inositol galactohydrolase, EC 3.2.1.22
   H2O + Galactinol => L-Inositol + alpha-D-Galactose  (cytosol)
   Genes: EGBHEG_09445

30. Epimelibiose galactohydrolase, EC 3.2.1.22
   H2O + Epimelibiose => alpha-D-Galactose + ALPHA-D-MANNOSE  (cytosol)
   Genes: EGBHEG_09445

31. Melibiitol galactohydrolase, EC 3.2.1.22
   H2O + Melibiitol => Sorbitol + beta D-Galactose  (cytosol)
   Genes: EGBHEG_09445

32. Melibiitol galactohydrolase, EC 3.2.1.22
   H2O + Melibiitol => Sorbitol + alpha-D-Galactose  (cytosol)
   Genes: EGBHEG_09445

33. R06099, EC 3.2.1.23
   H2O + LacCer => Glucocerebroside + alpha-D-Galactose  (cytosol)
   Genes: EGBHEG_19850

34. R03634, EC 3.2.1.22
   H2O + Stachyose => Melitose + beta D-Galactose  (cytosol)
   Genes: EGBHEG_09445

35. R03634, EC 3.2.1.22
   H2O + Stachyose => Melitose + alpha-D-Galactose  (cytosol)
   Genes: EGBHEG_09445

36. Digalactosylceramide galactohydrolase, EC 3.2.1.22
   H2O + Digalactosylceramide => beta D-Galactose + Cerebroside  (cytosol)
   Genes: EGBHEG_09445

37. Digalactosylceramide galactohydrolase, EC 3.2.1.22
   H2O + Digalactosylceramide => Cerebroside + alpha-D-Galactose  (cytosol)
   Genes: EGBHEG_09445

38. Digalactosyl-diacylglycerol galactohydrolase, EC 3.2.1.22
   H2O + 2,3-Di-O-acyl-1-O-(6-O-alpha-D-galactosyl-beta-D-galactosyl)-D- glycerol => beta D-Galactose + MGDG  (cytosol)
   Genes: EGBHEG_09445

39. Digalactosyl-diacylglycerol galactohydrolase, EC 3.2.1.22
   H2O + 2,3-Di-O-acyl-1-O-(6-O-alpha-D-galactosyl-beta-D-galactosyl)-D- glycerol => MGDG + alpha-D-Galactose  (cytosol)
   Genes: EGBHEG_09445

40. D-Galactosyl-N-acetyl-D-galactosaminyl-(N-acetylneuraminyl)-D- galactosyl-D-glucosylceramide galactohydrolase, EC 3.2.1.23
   H2O + GM1 => beta D-Galactose + GM2  (cytosol)
   Genes: EGBHEG_19850

41. D-Galactosyl-N-acetyl-D-galactosaminyl-(N-acetylneuraminyl)-D- galactosyl-D-glucosylceramide galactohydrolase, EC 3.2.1.23
   H2O + GM1 => GM2 + alpha-D-Galactose  (cytosol)
   Genes: EGBHEG_19850

42. Gal-beta1->3GalNAc-beta1->4Gal-beta1->4Glc-beta1->1'Cer galactohydrolase, EC 3.2.1.23
   H2O + GA1 => beta D-Galactose + GA2  (cytosol)
   Genes: EGBHEG_19850

43. Gal-beta1->3GalNAc-beta1->4Gal-beta1->4Glc-beta1->1'Cer galactohydrolase, EC 3.2.1.23
   H2O + GA1 => GA2 + alpha-D-Galactose  (cytosol)
   Genes: EGBHEG_19850

44. R05549, EC 3.2.1.22
   H2O + Manninotriose => Melibiose + alpha-D-Galactose  (cytosol)
   Genes: EGBHEG_09445

Subsystem: MUC-GLYCAN DEG